Pathway: Dioxin degradation - Enterobacteriaceae bacterium ENNIH2
KEGG pathway ebc00621
Organism: Enterobacteriaceae bacterium ENNIH2 (Prokaryotes > Bacteria > Enterobacteria > unclassified Enterobacteriaceae)
The steps and any description are KEGG's general ones. This genome's genes are matched to them by orthology.
Only part of this genome's gene assignments is listed here.
Class: Metabolism > Xenobiotics biodegradation and metabolism

## Reactions
- 2-Hydroxy-2,4-pentadienoate => 4-Hydroxy-2-oxopentanoate. 2-Hydroxy-2,4-pentadienoate + H2O <=> 4-Hydroxy-2-oxopentanoate (R02601, EC 4.2.1.80). Catalysed by 2-keto-4-pentenoate hydratase: C2U52_31150.
- 2-Hydroxymuconate <=> gamma-Oxalocrotonate (R03966, EC 5.3.2.6). Catalysed by 4-oxalocrotonate tautomerase: C2U52_21810, C2U52_23310.
